Exchange/demand reaction in Bacteroides vulgatus ERR2221256
Subsystem of AGORA2 Bacteroides vulgatus ERR2221256, a genome-scale metabolic model of Bacteroides vulgatus ERR2221256, version 2.01. It holds 138 reactions and 109 genes.

1. Demand for ATP, Cytosolic
   ATP + H2O => ADP + H+ + phosphate  (cytosol)

2. DNA replication
   => DNA replication  (cytosol)
   Genes: unknown genes and (ERR2221256.contigs.RAST.CDS.832 or ERR2221256.contigs.RAST.CDS.455) and (ERR2221256.contigs.RAST.CDS.2771 or ERR2221256.contigs.RAST.CDS.913 or ERR2221256.contigs.RAST.CDS.1537 or ERR2221256.contigs.RAST.CDS.1660) and ERR2221256.contigs.RAST.CDS.1001 and (ERR2221256.contigs.RAST.CDS.637 or ERR2221256.contigs.RAST.CDS.2109 or ERR2221256.contigs.RAST.CDS.3737 or ERR2221256.contigs.RAST.CDS.4472 or ERR2221256.contigs.RAST.CDS.869 or ERR2221256.contigs.RAST.CDS.1286 or ERR2221256.contigs.RAST.CDS.1394 or ERR2221256.contigs.RAST.CDS.41 or ERR2221256.contigs.RAST.CDS.1095 or ERR2221256.contigs.RAST.CDS.122) and unknown genes and ERR2221256.contigs.RAST.CDS.4429 and unknown gene and ERR2221256.contigs.RAST.CDS.1962 and ERR2221256.contigs.RAST.CDS.1007 and ERR2221256.contigs.RAST.CDS.3445 and ERR2221256.contigs.RAST.CDS.506 and ERR2221256.contigs.RAST.CDS.3023 and ERR2221256.contigs.RAST.CDS.3624 and ERR2221256.contigs.RAST.CDS.295 and ERR2221256.contigs.RAST.CDS.1473 and ERR2221256.contigs.RAST.CDS.1897 and ERR2221256.contigs.RAST.CDS.686 and ERR2221256.contigs.RAST.CDS.2969

3. Protein biosynthesis
   => Protein biosynthesis  (cytosol)
   Genes: ERR2221256.contigs.RAST.CDS.3788 and ERR2221256.contigs.RAST.CDS.2058 and ERR2221256.contigs.RAST.CDS.1895 and ERR2221256.contigs.RAST.CDS.3456 and ERR2221256.contigs.RAST.CDS.3099 and ERR2221256.contigs.RAST.CDS.3803 and ERR2221256.contigs.RAST.CDS.1718 and ERR2221256.contigs.RAST.CDS.3789 and ERR2221256.contigs.RAST.CDS.3798 and ERR2221256.contigs.RAST.CDS.2682 and ERR2221256.contigs.RAST.CDS.4016 and ERR2221256.contigs.RAST.CDS.3802 and ERR2221256.contigs.RAST.CDS.1578 and ERR2221256.contigs.RAST.CDS.3104 and ERR2221256.contigs.RAST.CDS.3805 and ERR2221256.contigs.RAST.CDS.3815 and ERR2221256.contigs.RAST.CDS.3796 and ERR2221256.contigs.RAST.CDS.232 and ERR2221256.contigs.RAST.CDS.2981 and ERR2221256.contigs.RAST.CDS.663 and unknown genes and ERR2221256.contigs.RAST.CDS.3106 and ERR2221256.contigs.RAST.CDS.2424 and ERR2221256.contigs.RAST.CDS.3807 and ERR2221256.contigs.RAST.CDS.3800 and ERR2221256.contigs.RAST.CDS.1579 and ERR2221256.contigs.RAST.CDS.2242 and ERR2221256.contigs.RAST.CDS.3779 and ERR2221256.contigs.RAST.CDS.4002 and ERR2221256.contigs.RAST.CDS.2982 and ERR2221256.contigs.RAST.CDS.3812 and ERR2221256.contigs.RAST.CDS.3781 and unknown gene and ERR2221256.contigs.RAST.CDS.3780 and ERR2221256.contigs.RAST.CDS.3785 and ERR2221256.contigs.RAST.CDS.3808 and ERR2221256.contigs.RAST.CDS.3814 and ERR2221256.contigs.RAST.CDS.3817 and ERR2221256.contigs.RAST.CDS.2607 and ERR2221256.contigs.RAST.CDS.3105 and ERR2221256.contigs.RAST.CDS.3794 and ERR2221256.contigs.RAST.CDS.4240 and unknown gene and ERR2221256.contigs.RAST.CDS.3801 and ERR2221256.contigs.RAST.CDS.1188 and ERR2221256.contigs.RAST.CDS.3772 and ERR2221256.contigs.RAST.CDS.3799 and ERR2221256.contigs.RAST.CDS.1653 and ERR2221256.contigs.RAST.CDS.3065 and ERR2221256.contigs.RAST.CDS.3797 and ERR2221256.contigs.RAST.CDS.20 and ERR2221256.contigs.RAST.CDS.3795 and ERR2221256.contigs.RAST.CDS.3143 and ERR2221256.contigs.RAST.CDS.512 and ERR2221256.contigs.RAST.CDS.3813 and ERR2221256.contigs.RAST.CDS.375 and ERR2221256.contigs.RAST.CDS.1722 and ERR2221256.contigs.RAST.CDS.3804 and ERR2221256.contigs.RAST.CDS.3792 and ERR2221256.contigs.RAST.CDS.1530 and ERR2221256.contigs.RAST.CDS.3786 and ERR2221256.contigs.RAST.CDS.1576 and ERR2221256.contigs.RAST.CDS.3793 and ERR2221256.contigs.RAST.CDS.1871 and ERR2221256.contigs.RAST.CDS.3791 and ERR2221256.contigs.RAST.CDS.3942 and ERR2221256.contigs.RAST.CDS.313 and ERR2221256.contigs.RAST.CDS.3790 and unknown gene and ERR2221256.contigs.RAST.CDS.1721 and ERR2221256.contigs.RAST.CDS.314 and ERR2221256.contigs.RAST.CDS.2983 and ERR2221256.contigs.RAST.CDS.3806 and ERR2221256.contigs.RAST.CDS.690 and unknown gene and ERR2221256.contigs.RAST.CDS.1249

4. RNA transcription
   => RNA transcription  (cytosol)
   Genes: ERR2221256.contigs.RAST.CDS.3129 and ERR2221256.contigs.RAST.CDS.1941 and ERR2221256.contigs.RAST.CDS.3068 and ERR2221256.contigs.RAST.CDS.3782 and unknown genes and ERR2221256.contigs.RAST.CDS.4224 and ERR2221256.contigs.RAST.CDS.3783 and unknown gene and ERR2221256.contigs.RAST.CDS.3816 and ERR2221256.contigs.RAST.CDS.2571 and ERR2221256.contigs.RAST.CDS.1006

Boundary reactions, cytosol, leaves the system: 4-Hydroxy-benzyl alcohol; 5-deoxyribose; 5-Methylthio-D-ribose.

Boundary reactions, cytosol, both ways: 4,5-dihydroxy-2,3-pentanedione; Produced biomass.

Boundary reactions, extracellular space, both ways: (S)-propane-1,2-diol; meso-2,6-Diaminoheptanedioate; 2-Oxobutanoate; 4-Aminobutanoate; 7-Dehydrochenodeoxycholate; 3alpha,12alpha-Dihydroxy-7-oxo-5beta-cholanate; chenodeoxycholate; protein-linked serine or threonine residue (O-glycosylation site); T antigen (core 1); Tn antigen; Tyr-194 of apo-glycogenin protein (primer for glycogen synthesis); Acetate; N-acetyl-D-galactosamine; N-acetyl-D-glucosamine; N-acetylneuraminate; Adenine; Adenosine; Adenosylcobalamin; L-alanine; Amylopectin, 900 repeat units; amylose (n=300 repeat units, alpha-1,4-glc); L-arabinose; Arabinoxylan; Arabinotriose; Arsenobetaine; benzoate; Benzamide; calcium(2+); Cob(I)alamin; Cob(II)alamin; Cadmium; Cholate; Chloride; Carbon dioxide; Co2+; Core 2; Core 3; Core 4; Core 5; Core 6; Core 7; Core 8; chromate; crotonobetaine; Cu2+; L-cysteine; deoxycholic acid; Dextrin; disialyl-T antigen; F1alpha; Fe2+; Fe3+; Formate; D-Fructose; Fumarate; D-Galactose; galactitol; D-Galacturonate; D-Glucosamine; gamma-butyrobetaine; glycolaldehyde; D-glucose; D-glucuronate; L-glutamate; glycine betaine; Glycerol; glycogen, structure 2 (glycogenin-1,6-{7[1,4-Glc], 4[1,4-Glc]}); glycogen, structure 4 (glycogenin-1,6-{2[1,4-Glc], [1,4-Glc]}); glycogen, structure 5 (glycogenin-2[1,4-Glc]); GlcNAc-alpha-1,4-Core 1; GlcNAc-alpha-1,4-Core 2; proton; Hydrogen; Water; Hydrogen sulfide; Hg2+; Chicory inulin; Isobutyrate, 2-Methylpropanoate; Isocaproate; Isovalerate, 3-Methylbutanoate; potassium; Kestose (2 fru, 1 glc inulin-type fructo-oligosaccharide); Kestopentaose (4 fru, 1 glc inulin-type fructo-oligosaccharide); Kestotetraose (3 fru, 1 glc inulin-type fructo-oligosaccharide); D-lactate; L-lactate; Lactose; L-leucine; Maltose; maltotriose; D-Mannose; mannotriose (beta-1,4); Melibiose; L-methionine; magnesium; Mn2+; Menaquinone 7; Menaquinone 8; Sodium; Ammonium; O2; Lead; Protoheme; hydrogenphosphate; Propionate; Diphosphate; L-proline; Putrescine; Pyruvate; Raffinose; Riboflavin; L-Rhamnose; sialyl-T antigen; sialyl-Tn antigen; L-serine; sulfate; Spermidine; Stachyose; Succinate; Sucrose; thiosulfate(2-); tetradecanoate (n-C14:0); Urea; L-valine; Xanthine; xanthosine; aldehydo-D-xylose; Xylooligosaccharide, xylotetraose; Zinc.